# Naphthalene degradation - Dolichospermum sp. DET69
KEGG pathway dot00626
Organism: Dolichospermum sp. DET69 (Prokaryotes > Bacteria > Cyanobacteriota > Dolichospermum)
Genes are placed on KEGG's reference pathway by orthology. The organism may not use every step.
Only part of this genome's gene assignments is listed here.
Class: Metabolism > Xenobiotics biodegradation and metabolism

## Reactions
* 1-Hydroxymethylnaphthalene => 1-Naphthaldehyde. 1-Hydroxymethylnaphthalene + NAD+ <=> 1-Naphthaldehyde + NADH + H+ (R06917, EC 1.1.1.1). Catalysed by S-(hydroxymethyl)glutathione dehydrogenase / alcohol dehydrogenase: EZY12_20730.
* (2-Naphthyl)methanol => 2-Naphthaldehyde. (2-Naphthyl)methanol + NAD+ <=> 2-Naphthaldehyde + NADH + H+ (R06927, EC 1.1.1.1). Catalysed by S-(hydroxymethyl)glutathione dehydrogenase / alcohol dehydrogenase: EZY12_20730.
